Clostridium difficile 630 (csbl/Jenior_CdifficileGENRE_2021): Fatty acid biosynthesis
Organism: Clostridioides difficile 630
11 reactions and 4 genes.
The model file names no subsystems; reactions are grouped by the subsystem or pathway that their identifiers have in BiGG, VMH, KEGG or MetaCyc, so a group may be only a fragment of its pathway.

1. [Acyl-carrier-protein] acetyltransferase (rxn05458_c)
   CoA + H+ + hexadecanoyl-acp <-> Palmitoyl-CoA + ACP  (cytosol)
   Genes: 272563_._8_._peg_._1240

2. Malonyl-CoA:[acyl-carrier-protein] S-malonyltransferase (rxn05465_c), EC 2.3.1.39, 2.3.1.85, 2.3.1.86
   H+ + Malonyl-CoA + ACP <-> CoA + Malonyl-acyl-carrierprotein-  (cytosol)
   Genes: 272563_._8_._peg_._1240

3. butyryl-[acyl-carrier protein]:malonyl-[acyl-carrier-protein] C-acyltransferase (decarboxylating) (rxn05346_c), EC 2.3.1.179, 2.3.1.180, 2.3.1.41
   Butyryl-ACP + Malonyl-acyl-carrierprotein- -> CO2 + 3-Oxohexanoyl-[acp] + ACP  (cytosol)
   Genes: 272563_._8_._peg_._1238 and 272563_._8_._peg_._1243

4. acetyl-CoA:[acyl-carrier-protein] S-acetyltransferase (rxn05349_c), EC 2.3.1.179, 2.3.1.180, 2.3.1.38
   Acetyl-CoA + ACP <-> CoA + Acetyl-ACP  (cytosol)
   Genes: 272563_._8_._peg_._1238 and 272563_._8_._peg_._1243

5. Acyl-[acyl-carrier-protein]:malonyl-[acyl-carrier-protein] C-acyltransferase (decarboxylating) (rxn05347_c), EC 2.3.1.179, 2.3.1.180, 2.3.1.41
   Malonyl-acyl-carrierprotein- + Acetyl-ACP -> CO2 + Acetoacetyl-ACP + ACP  (cytosol)
   Genes: 272563_._8_._peg_._1238 and 272563_._8_._peg_._1243

6. hexanoyl-[acyl-carrier protein]:malonyl-[acyl-carrier-protein] C-acyltransferase (decarboxylating) (rxn05350_c), EC 2.3.1.179, 2.3.1.180, 2.3.1.41
   H+ + Hexanoyl-ACP + Malonyl-acyl-carrierprotein- -> CO2 + 3-oxooctanoyl-acp + ACP  (cytosol)
   Genes: 272563_._8_._peg_._1238 and 272563_._8_._peg_._1243

7. Decanoyl-[acyl-carrier protein]:malonyl-[acyl-carrier-protein] C-acyltransferase (decarboxylating) (rxn05348_c), EC 2.3.1.179, 2.3.1.180, 2.3.1.41
   Decanoyl-ACP + Malonyl-acyl-carrierprotein- -> CO2 + 3-oxododecanoyl-acp + ACP  (cytosol)
   Genes: 272563_._8_._peg_._1238 and 272563_._8_._peg_._1243

8. dodecanoyl-[acyl-carrier-protein]:malonyl-[acyl-carrier-protein] C-acyltransferase (decarboxylating) (rxn05345_c), EC 2.3.1.179, 2.3.1.180, 2.3.1.41
   Dodecanoyl-ACP + Malonyl-acyl-carrierprotein- -> CO2 + 3-oxotetradecanoyl-acp + ACP  (cytosol)
   Genes: 272563_._8_._peg_._1238 and 272563_._8_._peg_._1243

9. Tetradecanoyl-[acyl-carrier protein]:malonyl-[acyl-carrier-protein] C-acyltransferase (decarboxylating) (rxn05344_c), EC 2.3.1.179, 2.3.1.180, 2.3.1.41
   Myristoyl-ACP + Malonyl-acyl-carrierprotein- -> CO2 + 3-oxohexadecanoyl-acp + ACP  (cytosol)
   Genes: 272563_._8_._peg_._1238 and 272563_._8_._peg_._1243

10. Octanoyl-[acyl-carrier protein]:malonyl-[acyl-carrier-protein] C-acyltransferase (decarboxylating) (rxn05343_c), EC 2.3.1.179, 2.3.1.180, 2.3.1.41
   Octanoyl-ACP + Malonyl-acyl-carrierprotein- -> CO2 + 3-oxodecanoyl-acp + ACP  (cytosol)
   Genes: 272563_._8_._peg_._1238 and 272563_._8_._peg_._1243

11. Palmitate:CoA ligase (AMP-forming) (rxn00947_c), EC 6.2.1.3
   ATP + CoA + Palmitate -> PPi + AMP + H+ + Palmitoyl-CoA  (cytosol)
   Genes: 272563_._8_._peg_._3114